Pinene, camphor and geraniol degradation - Neorhizobium galegae bv. orientalis HAMBI 540
KEGG pathway ngg00907
Organism: Neorhizobium galegae bv. orientalis HAMBI 540 (Prokaryotes > Bacteria > Alphaproteobacteria > Neorhizobium)
Derived from the reference map by orthology, which does not show that the pathway is active here.
Class: Metabolism > Metabolism of terpenoids and polyketides

Reactions
* 3-Hydroxy-3-(4-methylpent-3-en-1-yl)glutaryl-CoA => 7-Methyl-3-oxo-6-octenoyl-CoA. 3-Hydroxy-3-(4-methylpent-3-en-1-yl)glutaryl-CoA <=> 7-Methyl-3-oxo-6-octenoyl-CoA + Acetate (R08090, EC 4.1.3.4). Catalysed by hydroxymethylglutaryl-CoA lyase: RG540_CH44010.
* (2E)-5-Methylhexa-2,4-dienoyl-CoA => 3-Hydroxy-5-methylhex-4-enoyl-CoA. (2E)-5-Methylhexa-2,4-dienoyl-CoA + H2O <=> 3-Hydroxy-5-methylhex-4-enoyl-CoA (R08093, EC 4.2.1.17). Catalysed by enoyl-CoA hydratase: RG540_CH45370; 3-hydroxyacyl-CoA dehydrogenase / enoyl-CoA hydratase / 3-hydroxybutyryl-CoA epimerase: RG540_PA04880.
* 3-Hydroxy-5-methylhex-4-enoyl-CoA => 5-Methyl-3-oxo-4-hexenoyl-CoA. 3-Hydroxy-5-methylhex-4-enoyl-CoA + NAD+ <=> 5-Methyl-3-oxo-4-hexenoyl-CoA + NADH + H+ (R08094, EC 1.1.1.35). Catalysed by 3-hydroxyacyl-CoA dehydrogenase / enoyl-CoA hydratase / 3-hydroxybutyryl-CoA epimerase: RG540_PA04880.
* cis-2-Methyl-5-isopropylhexa-2,5-dienoyl-CoA => 3-Hydroxy-2,6-dimethyl-5-methylene-heptanoyl-CoA. cis-2-Methyl-5-isopropylhexa-2,5-dienoyl-CoA + H2O <=> 3-Hydroxy-2,6-dimethyl-5-methylene-heptanoyl-CoA (R06411, EC 4.2.1.17). Catalysed by enoyl-CoA hydratase: RG540_CH45370; 3-hydroxyacyl-CoA dehydrogenase / enoyl-CoA hydratase / 3-hydroxybutyryl-CoA epimerase: RG540_PA04880.
* trans-2-Methyl-5-isopropylhexa-2,5-dienoyl-CoA => 3-Hydroxy-2,6-dimethyl-5-methylene-heptanoyl-CoA. trans-2-Methyl-5-isopropylhexa-2,5-dienoyl-CoA + H2O <=> 3-Hydroxy-2,6-dimethyl-5-methylene-heptanoyl-CoA (R06412, EC 4.2.1.17). Catalysed by enoyl-CoA hydratase: RG540_CH45370; 3-hydroxyacyl-CoA dehydrogenase / enoyl-CoA hydratase / 3-hydroxybutyryl-CoA epimerase: RG540_PA04880.
